Phenylalanine metabolism in Desulfobacterium autotrophicum (strain ATCC 43914 / DSM 3382 / HRM2)
Subsystem of Path2Models BMID000000140781, a genome-scale metabolic model of Desulfobacterium autotrophicum (strain ATCC 43914 / DSM 3382 / HRM2). It holds 17 reactions and 35 genes.
The model assigns no subsystems; reactions are grouped by the KEGG pathway of their KEGG reaction, so a group may be only a fragment of its pathway. Arrows are two-way because the pipeline did not curate directions.

reaction | equation | compartment | EC | gene rule | PMID
L-Phenylalanine:2-oxoglutarate aminotransferase | 2-oxoglutarate + L-phenylalanine <-> keto-phenylpyruvate + L-glutamate | intracellular | 2.6.1.1, 2.6.1.24, 2.6.1.42, 2.6.1.5, 2.6.1.57, 2.6.1.58, 2.6.1.60, 2.6.1.7, 2.6.1.9 | HRM2_24750 or HRM2_37910 or HRM2_31380 or MetaCyc_GHLR_3136_MONOMER or MetaCyc_GHLR_268_MONOMER or MetaCyc_GHLR_813_MONOMER or MetaCyc_GHLR_1080_MONOMER or MetaCyc_GHLR_1392_MONOMER or MetaCyc_GHLR_3887_MONOMER or MetaCyc_GHLR_4284_MONOMER | -
D-Phenylalanine:2-oxoglutarate aminotransferase | 2-oxoglutarate + D-phenylalanine zwitterion <-> keto-phenylpyruvate + D-glutamate | intracellular | 2.6.1.21 | HRM2_21590 | -
L-phenylalanine:NAD+ oxidoreductase (deaminating) | H2O + NAD(+) + L-phenylalanine <-> H(+) + NADH(2-) + NH4(+) + keto-phenylpyruvate | intracellular | 1.4.1.20, 1.4.1.9 | HRM2_24750 or HRM2_31380 or HRM2_37910 | -
(S)-3-hydroxyacyl-CoA:NAD+ oxidoreductase | H(+) + NADH(2-) + 3-oxoadipyl-CoA(5-) <-> 3-hydroxyadipyl-CoA + NAD(+) | intracellular | 1.1.1.157, 1.1.1.35 | HRM2_03040 or HRM2_10050 or HRM2_16080 or MetaCyc_GHLR_304_MONOMER or MetaCyc_GHLR_4836_MONOMER | -
(3S)-3-hydroxyacyl-CoA hydro-lyase | H2O + 2,3-didehydroadipoyl-CoA <-> 3-hydroxyadipyl-CoA | intracellular | 4.2.1.17 | HRM2_42150 | -
acetaldehyde:NAD+ oxidoreductase (CoA-acetylating) | H(+) + NADH(2-) + acetyl-CoA(4-) <-> CoA + acetaldehyde + NAD(+) | intracellular | 1.2.1.10 | MetaCyc_GHLR_1542_MONOMER | -
Phenylethylalcohol:NAD+ oxidoreductase | H(+) + NADH(2-) + phenylacetaldehyde <-> 2-phenylethanol + NAD(+) | intracellular | 1.1.1.1, 1.1.1.90 | MetaCyc_GHLR_203_MONOMER or MetaCyc_GHLR_1248_MONOMER or MetaCyc_GHLR_1367_MONOMER or MetaCyc_GHLR_1542_MONOMER or MetaCyc_GHLR_1545_MONOMER or MetaCyc_GHLR_2962_MONOMER | -
Phenethylamine:oxygen oxidoreductase (deaminating) | H2O + dioxygen + phenylethylamine <-> NH4(+) + hydrogen peroxide + phenylacetaldehyde | intracellular | 1.4.3.21, 1.4.3.22, 1.4.3.4, 1.4.3.6 | HRM2_07830 or MetaCyc_GHLR_783_MONOMER | -
L-Phenylalanine:oxygen oxidoreductase (deaminating) | H2O + dioxygen + L-phenylalanine <-> NH4(+) + keto-phenylpyruvate + hydrogen peroxide | intracellular | 1.4.3.2 | HRM2_24750 or HRM2_31380 or HRM2_37910 | -
L-phenylalanine:pyruvate aminotransferase | pyruvate + L-phenylalanine <-> keto-phenylpyruvate + L-alanine zwitterion | intracellular | 2.6.1.58 | HRM2_24750 or HRM2_31380 or HRM2_37910 | -
Succinyl-CoA:acetyl-CoA C-acyltransferase | CoA + 3-oxoadipyl-CoA(5-) <-> acetyl-CoA(4-) + succinyl-CoA(5-) | intracellular | 2.3.1.-, 2.3.1.16, 2.3.1.174 | HRM2_48420 | -
2-oxepin-2(3H)-ylideneacetyl-CoA hydrolyase | H2O + oxepin-CoA <-> 3-oxo-5,6-dehydrosuberyl-CoA semialdehyde | intracellular | 3.7.1.16 | - | -
3-oxo-5,6-dehydrosuberyl-CoA semialdehyde:NADP+ oxidoreductase | H2O + 3-oxo-5,6-dehydrosuberyl-CoA semialdehyde + NADP(+) <-> 2 H(+) + 3-oxo-5,6-dehydrosuberyl-CoA + NADPH | intracellular | 1.17.1.7 | - | -
2-(1,2-epoxy-1,2-dihydrophenyl)acetyl-CoA isomerase | oxepin-CoA <-> 2-(1,2-epoxy-1,2-dihydrophenyl)acetyl-CoA | intracellular | 5.3.3.18 | MetaCyc_GHLR_999_MONOMER | -
phenylacetyl-CoA:oxygen oxidoreductase (1,2-epoxidizing) | H2O + 2-(1,2-epoxy-1,2-dihydrophenyl)acetyl-CoA + NADP(+) <-> H(+) + dioxygen + phenylacetyl-CoA(4-) + NADPH | intracellular | 1.14.13.149 | - | -
L-Phenylalanine:oxygen 2-oxidoreductase (decarboxylating) | dioxygen + L-phenylalanine <-> CO(2) + 2-phenylacetamide | intracellular | 1.11.1.21, 1.11.1.7 | HRM2_01370 | -
Phenylacetate:CoA ligase | diphosphate(3-) + AMP + phenylacetyl-CoA(4-) <-> CoA + ATP + phenylacetate | intracellular | 6.2.1.-, 6.2.1.30 | HRM2_20030 or HRM2_21490 or HRM2_23910 or HRM2_41270 or MetaCyc_GHLR_2148_MONOMER or MetaCyc_GHLR_2390_MONOMER or MetaCyc_GHLR_4125_MONOMER | -